One subsystem of Path2Models BMID000000141314, a genome-scale metabolic model of Vibrio cholerae serotype O1 (strain M66-2): 8 reactions and 14 genes.
The model assigns no subsystems; reactions are grouped by the KEGG pathway of their KEGG reaction, so a group may be only a fragment of its pathway. Arrows are two-way because the pipeline did not curate directions.

1. 2,5-dioxopentanoate:NADP+ 5-oxidoreductase, EC 1.2.1.-, 1.2.1.26, 1.2.1.3
   H2O + NADP(+) + 2,5-dioxopentanoate <=> 2 H(+) + 2-oxoglutarate + NADPH  (intracellular)
   Genes: VCM66_0777 or VCM66_1742

2. R07671, EC 2.7.1.69
   ascorbate + Protein N(pi)-phospho-L-histidine <=> Protein histidine + L-ascorbate-6-phosphate  (intracellular)
   Genes: VCM66_A0241 or VCM66_A0242

3. R07677, EC 3.1.1.-
   H2O + L-ascorbate-6-phosphate <=> H(+) + 3-dehydro-L-gulonate 6-phosphate  (intracellular)
   Genes: VCM66_A0244 or MetaCyc_GJAW_3021_MONOMER

4. 3-dehydro-L-gulonate-6-phosphate carboxy-lyase, EC 4.1.1.85
   H(+) + 3-dehydro-L-gulonate 6-phosphate <=> L-xylulose 5-phosphate(2-) + CO(2)  (intracellular)
   Genes: VCM66_A0238 or MetaCyc_GJAW_3015_MONOMER

5. L-ribulose-5-phosphate 3-epimerase, EC 5.-.-.-, 5.1.3.1, 5.1.3.22
   L-xylulose 5-phosphate(2-) <=> L-ribulose 5-phosphate(2-)  (intracellular)
   Genes: VCM66_A0237 or MetaCyc_GJAW_3014_MONOMER

6. L-ribulose-5-phosphate 4-epimerase, EC 5.1.3.4
   D-xylulose 5-phosphate(2-) <=> L-ribulose 5-phosphate(2-)  (intracellular)
   Genes: VCM66_A0240 or MetaCyc_GJAW_3017_MONOMER

7. UDP-glucose:NAD+ 6-oxidoreductase, EC 1.1.1.22
   H2O + UDP-D-glucose(2-) + 2 NAD(+) <=> 3 H(+) + 2 NADH(2-) + UDP-alpha-D-glucuronate(3-)  (intracellular)
   Genes: VCM66_A0739 or MetaCyc_GJAW_3507_MONOMER

8. D-Glucuronolactone:NAD+ oxidoreductase, EC 1.2.1.3
   3 H(+) + NADH(2-) + D-glucarate <=> D-glucurono-6,3-lactone + 2 H2O + NAD(+)  (intracellular)
   Genes: VCM66_0777 or VCM66_1742

Subsystem: Ascorbate and aldarate metabolism